# Peptidoglycan biosynthesis - Geobacillus sp. GHH01
KEGG pathway ggh00550
Organism: Geobacillus sp. GHH01 (Prokaryotes > Bacteria > Bacilli > Geobacillus)
Derived from the reference map by orthology, which does not show that the pathway is active here.
Class: Metabolism > Glycan biosynthesis and metabolism

[Reactions]
- UDP-N-acetyl-alpha-D-glucosamine => UDP-N-acetyl-3-(1-carboxyvinyl)-D-glucosamine. Phosphoenolpyruvate + UDP-N-acetyl-alpha-D-glucosamine <=> UDP-N-acetyl-3-(1-carboxyvinyl)-D-glucosamine + Orthophosphate (R00660, EC 2.5.1.7). Catalysed by UDP-N-acetylglucosamine 1-carboxyvinyltransferase: murA (GHH_c34380), murAB (GHH_c34800).
- UDP-N-acetyl-3-(1-carboxyvinyl)-D-glucosamine => UDP-N-acetylmuramate. UDP-N-acetylmuramate + NAD+ <=> UDP-N-acetyl-3-(1-carboxyvinyl)-D-glucosamine + NADH + H+ (R03191, EC 1.3.1.98). Catalysed by UDP-N-acetylmuramate dehydrogenase: murB (GHH_c08600).
- UDP-N-acetylmuramate => UDP-N-acetylmuramoyl-L-alanine. ATP + UDP-N-acetylmuramate + L-Alanine <=> ADP + Orthophosphate + UDP-N-acetylmuramoyl-L-alanine (R03193, EC 6.3.2.8). Catalysed by UDP-N-acetylmuramate--alanine ligase: murC (GHH_c28900).
- UDP-N-acetylmuramoyl-L-alanine => UDP-N-acetylmuramoyl-L-alanyl-D-glutamate. ATP + UDP-N-acetylmuramoyl-L-alanine + D-Glutamate <=> ADP + Orthophosphate + UDP-N-acetylmuramoyl-L-alanyl-D-glutamate (R02783, EC 6.3.2.9). Catalysed by UDP-N-acetylmuramoylalanine--D-glutamate ligase: murD (GHH_c10550).
- UDP-N-acetylmuramoyl-L-alanyl-gamma-D-glutamyl-L-lysine + D-Alanyl-D-alanine => UDPMurNAc(oyl-L-Ala-D-gamma-Glu-L-Lys-D-Ala-D-Ala). ATP + UDP-N-acetylmuramoyl-L-alanyl-gamma-D-glutamyl-L-lysine + D-Alanyl-D-alanine <=> ADP + Orthophosphate + UDPMurNAc(oyl-L-Ala-D-gamma-Glu-L-Lys-D-Ala-D-Ala) (R04573, EC 6.3.2.10). Catalysed by UDP-N-acetylmuramoyl-tripeptide--D-alanyl-D-alanine ligase: murF (GHH_c02450).
- UDPMurNAc(oyl-L-Ala-D-gamma-Glu-L-Lys-D-Ala-D-Ala) + di-trans,poly-cis-Undecaprenyl phosphate => MurAc(oyl-L-Ala-D-gamma-Glu-L-Lys-D-Ala-D-Ala)-diphospho-undecaprenol. UDPMurNAc(oyl-L-Ala-D-gamma-Glu-L-Lys-D-Ala-D-Ala) + di-trans,poly-cis-Undecaprenyl phosphate <=> UMP + MurAc(oyl-L-Ala-D-gamma-Glu-L-Lys-D-Ala-D-Ala)-diphospho-undecaprenol (R05629, EC 2.7.8.13). Catalysed by phospho-N-acetylmuramoyl-pentapeptide-transferase: mraY (GHH_c10540).
- MurAc(oyl-L-Ala-D-gamma-Glu-L-Lys-D-Ala-D-Ala)-diphospho-undecaprenol => Undecaprenyl-diphospho-N-acetylmuramoyl-(N-acetylglucosamine)-L-alanyl-gamma-D-glutamyl-L-lysyl-D-alanyl-D-alanine. MurAc(oyl-L-Ala-D-gamma-Glu-L-Lys-D-Ala-D-Ala)-diphospho-undecaprenol + UDP-N-acetyl-alpha-D-glucosamine <=> Undecaprenyl-diphospho-N-acetylmuramoyl-(N-acetylglucosamine)-L-alanyl-gamma-D-glutamyl-L-lysyl-D-alanyl-D-alanine + UDP (R05662, EC 2.4.1.227). Catalysed by UDP-N-acetylglucosamine--N-acetylmuramyl-(pentapeptide) pyrophosphoryl-undecaprenol N-acetylglucosamine transferase: murG (GHH_c02400).
- UDP-N-acetylmuramoyl-L-alanyl-D-glutamate => UDP-N-acetylmuramoyl-L-alanyl-gamma-D-glutamyl-meso-2,6-diaminopimelate. ATP + UDP-N-acetylmuramoyl-L-alanyl-D-glutamate + meso-2,6-Diaminoheptanedioate <=> ADP + Orthophosphate + UDP-N-acetylmuramoyl-L-alanyl-gamma-D-glutamyl-meso-2,6-diaminopimelate (R02788, EC 6.3.2.13). Catalysed by UDP-N-acetylmuramoyl-L-alanyl-D-glutamate--2,6-diaminopimelate ligase: murE (GHH_c10520).
- UDP-N-acetylmuramoyl-L-alanyl-gamma-D-glutamyl-meso-2,6-diaminopimelate + D-Alanyl-D-alanine => UDP-N-acetylmuramoyl-L-alanyl-D-glutamyl-6-carboxy-L-lysyl-D-alanyl-D-alanine. ATP + UDP-N-acetylmuramoyl-L-alanyl-gamma-D-glutamyl-meso-2,6-diaminopimelate + D-Alanyl-D-alanine <=> ADP + Orthophosphate + UDP-N-acetylmuramoyl-L-alanyl-D-glutamyl-6-carboxy-L-lysyl-D-alanyl-D-alanine (R04617, EC 6.3.2.10). Catalysed by UDP-N-acetylmuramoyl-tripeptide--D-alanyl-D-alanine ligase: murF.
- UDP-N-acetylmuramoyl-L-alanyl-D-glutamyl-6-carboxy-L-lysyl-D-alanyl-D-alanine + di-trans,poly-cis-Undecaprenyl phosphate => Undecaprenyl-diphospho-N-acetylmuramoyl-L-alanyl-D-glutamyl-meso-2,6-diaminopimeloyl-D-alanyl-D-alanine. UDP-N-acetylmuramoyl-L-alanyl-D-glutamyl-6-carboxy-L-lysyl-D-alanyl-D-alanine + di-trans,poly-cis-Undecaprenyl phosphate <=> UMP + Undecaprenyl-diphospho-N-acetylmuramoyl-L-alanyl-D-glutamyl-meso-2,6-diaminopimeloyl-D-alanyl-D-alanine (R05630, EC 2.7.8.13). Catalysed by phospho-N-acetylmuramoyl-pentapeptide-transferase: mraY.
- Undecaprenyl-diphospho-N-acetylmuramoyl-L-alanyl-D-glutamyl-meso-2,6-diaminopimeloyl-D-alanyl-D-alanine => Undecaprenyl-diphospho-N-acetylmuramoyl-(N-acetylglucosamine)-L-alanyl-D-glutamyl-meso-2,6-diaminopimeloyl-D-alanyl-D-alanine. Undecaprenyl-diphospho-N-acetylmuramoyl-L-alanyl-D-glutamyl-meso-2,6-diaminopimeloyl-D-alanyl-D-alanine + UDP-N-acetyl-alpha-D-glucosamine <=> Undecaprenyl-diphospho-N-acetylmuramoyl-(N-acetylglucosamine)-L-alanyl-D-glutamyl-meso-2,6-diaminopimeloyl-D-alanyl-D-alanine + UDP (R05032, EC 2.4.1.227). Catalysed by UDP-N-acetylglucosamine--N-acetylmuramyl-(pentapeptide) pyrophosphoryl-undecaprenol N-acetylglucosamine transferase: murG.
- UDP-N-acetyl-3-(1-carboxyvinyl)-D-glucosamine => UDP-N-acetylmuramate. UDP-N-acetylmuramate + NADP+ <=> UDP-N-acetyl-3-(1-carboxyvinyl)-D-glucosamine + NADPH + H+ (R03192, EC 1.3.1.98). Catalysed by UDP-N-acetylmuramate dehydrogenase: murB.
- D-Alanine <=> D-Alanyl-D-alanine. ATP + 2 D-Alanine <=> ADP + Orthophosphate + D-Alanyl-D-alanine (R01150, EC 6.3.2.4). Catalysed by D-alanine-D-alanine ligase: ddl (GHH_c02440).
- di-trans,poly-cis-Undecaprenol => di-trans,poly-cis-Undecaprenyl phosphate. ATP + di-trans,poly-cis-Undecaprenol <=> ADP + di-trans,poly-cis-Undecaprenyl phosphate (R05626, EC 2.7.1.66). Catalysed by undecaprenol kinase: dgkA (GHH_c25650).
- trans,trans-Farnesyl diphosphate => di-trans,poly-cis-Undecaprenyl diphosphate. trans,trans-Farnesyl diphosphate + 8 Isopentenyl diphosphate <=> di-trans,poly-cis-Undecaprenyl diphosphate + 8 Diphosphate (R06447, EC 2.5.1.31). Catalysed by undecaprenyl diphosphate synthase: uppS (GHH_c11780).
- di-trans,poly-cis-Undecaprenyl diphosphate => di-trans,poly-cis-Undecaprenyl phosphate. di-trans,poly-cis-Undecaprenyl diphosphate + H2O <=> di-trans,poly-cis-Undecaprenyl phosphate + Orthophosphate (R05627, EC 3.6.1.27). Catalysed by undecaprenyl-diphosphatase: uppP (GHH_c02390).

[Other genes on the map]
- ponA (GHH_c22580): penicillin-binding protein 1A/1B [K05366; EC 2.4.99.28, 3.4.16.4]
- pbpF (GHH_c16240): penicillin-binding protein 1F [K12555; EC 2.4.99.28, 3.4.16.4]
- pbpG (GHH_c35010): penicillin-binding protein 2D [K21464; EC 2.4.99.28, 3.4.16.4]
- ftsW (GHH_c10160): putative cell-division protein [K03588; EC 2.4.99.28]
- spoVE (GHH_c10560): stage V sporulation protein E [K03588; EC 2.4.99.28]
- rodA (GHH_c07770): factor involved in extension of the lateralwa lls of the cell [K05837; EC 2.4.99.28]
- pbpB (GHH_c10500): penicillin-binding protein 2B [K08724]
- spoVD (GHH_c10510): penicillin-binding protein [K08384]
- (sporulation-specific: penicillin-binding protein)
- pbpA1 (GHH_c25320): penicillin-binding protein 1A [K21465]
- dacA (GHH_c00150): D-alanyl-D-alanine carboxypeptidase [K07258; EC 3.4.16.4]
- dacB (GHH_c23740): D-alanyl-D-alanine carboxypeptidase [K07258; EC 3.4.16.4]
- dacF (GHH_c23980): serine-type D-Ala-D-Ala carboxypeptidase [K07258; EC 3.4.16.4]
- yodJ (GHH_c15980): putative carboxypeptidase [K07260; EC 3.4.17.14]
- pbpA2 (GHH_c28800): penicillin-binding protein 1A [K03693]
